2-Oxocarboxylic acid metabolism - Pantoea eucrina
KEGG pathway per01210
Organism: Pantoea eucrina (Prokaryotes > Bacteria > Enterobacteria > Pantoea)
Projected from a reference pathway through KEGG orthologs, so not all of it need apply to this organism.
Class: Pathway map

2-Oxocarboxylic acids, also called 2-oxo acids and alpha-keto acids, are the most elementary set of metabolites that includes pyruvate (2-oxopropanoate), 2-oxobutanoate, oxaloacetate (2-oxosuccinate) and 2-oxoglutarate. This diagram illustrates the architecture of chain extension and modification reaction modules for 2-oxocarboxylic acids. The chain extension module RM001 is a tricarboxylic pathway where acetyl-CoA derived carbon is used to extend the chain length by one. The chain modification modules RM002 (including RM032) and RM033, together with a reductive amination step (RC00006 or RC00036), generate basic and branched-chain amino acids, respectively. The modification module RM030 is used in the biosynthesis of glucosinolates, a class of plant secondary metabolites, for conversion to oxime followed by addition of thio-glucose moiety. Furthermore, the chain extension from 2-oxoadipate to 2-oxosuberate is followed by coenzyme B biosynthesis in methonogenic archaea.

Valine/isoleucine biosynthesis, pyruvate => valine / 2-oxobutanoate => isoleucine (module M00019, complete in this genome)
1) Pyruvate => (S)-2-Acetolactate. (S)-2-Acetolactate + CO2 <=> 2 Pyruvate (R00226, EC 2.2.1.6). Catalysed by acetolactate synthase I/II/III large subunit: ilvI (LAC65_02525), ilvG (LAC65_15275), alsS (LAC65_16310); acetolactate synthase I/III small subunit: ilvN (LAC65_02530); acetolactate synthase II small subunit: ilvM (LAC65_15270).
2) (S)-2-Acetolactate <=> 3-Hydroxy-3-methyl-2-oxobutanoic acid (R05071, EC 1.1.1.86). Catalysed by ketol-acid reductoisomerase: ilvC (LAC65_15245).
3) 3-Hydroxy-3-methyl-2-oxobutanoic acid => (R)-2,3-Dihydroxy-3-methylbutanoate. (R)-2,3-Dihydroxy-3-methylbutanoate + NADP+ <=> 3-Hydroxy-3-methyl-2-oxobutanoic acid + NADPH + H+ (R04440, EC 1.1.1.86). Catalysed by ketol-acid reductoisomerase: ilvC.
  Alternative to steps 2-3: (S)-2-Acetolactate => (R)-2,3-Dihydroxy-3-methylbutanoate. (R)-2,3-Dihydroxy-3-methylbutanoate + NADP+ <=> (S)-2-Acetolactate + NADPH + H+ (R04439, EC 1.1.1.86). Catalysed by ketol-acid reductoisomerase: ilvC.
4) (R)-2,3-Dihydroxy-3-methylbutanoate => 3-Methyl-2-oxobutanoic acid. (R)-2,3-Dihydroxy-3-methylbutanoate <=> 3-Methyl-2-oxobutanoic acid + H2O (R04441, EC 4.2.1.9). Catalysed by dihydroxy-acid dehydratase: ilvD (LAC65_15260).
5) 3-Methyl-2-oxobutanoic acid <=> L-Valine. L-Valine + 2-Oxoglutarate <=> 3-Methyl-2-oxobutanoic acid + L-Glutamate (R01214, EC 2.6.1.42). Catalysed by branched-chain amino acid aminotransferase: LAC65_15265.
6) New starting compound: 2-Oxobutanoate => (S)-2-Aceto-2-hydroxybutanoate. Pyruvate + 2-Oxobutanoate <=> (S)-2-Aceto-2-hydroxybutanoate + CO2 (R08648, EC 2.2.1.6). Catalysed by acetolactate synthase I/II/III large subunit: ilvI, ilvG, alsS; acetolactate synthase I/III small subunit: ilvN; acetolactate synthase II small subunit: ilvM.
7) (S)-2-Aceto-2-hydroxybutanoate <=> (R)-3-Hydroxy-3-methyl-2-oxopentanoate (R05069, EC 1.1.1.86). Catalysed by ketol-acid reductoisomerase: ilvC.
8) (R)-3-Hydroxy-3-methyl-2-oxopentanoate => (R)-2,3-Dihydroxy-3-methylpentanoate. (R)-2,3-Dihydroxy-3-methylpentanoate + NADP+ <=> (R)-3-Hydroxy-3-methyl-2-oxopentanoate + NADPH + H+ (R05068, EC 1.1.1.86). Catalysed by ketol-acid reductoisomerase: ilvC.
9) (R)-2,3-Dihydroxy-3-methylpentanoate => (S)-3-Methyl-2-oxopentanoic acid. (R)-2,3-Dihydroxy-3-methylpentanoate <=> (S)-3-Methyl-2-oxopentanoic acid + H2O (R05070, EC 4.2.1.9). Catalysed by dihydroxy-acid dehydratase: ilvD.
10) (S)-3-Methyl-2-oxopentanoic acid <=> L-Isoleucine. L-Isoleucine + 2-Oxoglutarate <=> (S)-3-Methyl-2-oxopentanoic acid + L-Glutamate (R02199, EC 2.6.1.42). Catalysed by branched-chain amino acid aminotransferase: LAC65_15265.

Citrate cycle, first carbon oxidation, oxaloacetate => 2-oxoglutarate (module M00010, complete in this genome)
1) Oxaloacetate + Acetyl-CoA => Citrate. Citrate + CoA <=> Acetyl-CoA + H2O + Oxaloacetate (R00351, EC 2.3.3.1). Catalysed by citrate synthase: LAC65_04590.
2) Citrate => Isocitrate. Citrate <=> cis-Aconitate + H2O (R01325, EC 4.2.1.3). Catalysed by aconitate hydratase 2 / 2-methylisocitrate dehydratase: acnB (LAC65_02715); aconitate hydratase A / 2-methylisocitrate dehydratase: acnA (LAC65_08075). Then: Isocitrate <=> cis-Aconitate + H2O (R01900, EC 4.2.1.3). Catalysed by aconitate hydratase 2 / 2-methylisocitrate dehydratase: acnB; aconitate hydratase A / 2-methylisocitrate dehydratase: acnA. Alternatively: Citrate <=> Isocitrate (R01324, EC 4.2.1.3). Catalysed by aconitate hydratase 2 / 2-methylisocitrate dehydratase: acnB; aconitate hydratase A / 2-methylisocitrate dehydratase: acnA.
3) Isocitrate => 2-Oxoglutarate. Isocitrate + NADP+ <=> Oxalosuccinate + NADPH + H+ (R01899, EC 1.1.1.42). Catalysed by isocitrate dehydrogenase: icd (LAC65_06305). Then: Oxalosuccinate <=> 2-Oxoglutarate + CO2 (R00268, EC 1.1.1.42). Catalysed by isocitrate dehydrogenase: icd. Alternatively: Isocitrate + NADP+ <=> 2-Oxoglutarate + CO2 + NADPH + H+ (R00267, EC 1.1.1.42). Catalysed by isocitrate dehydrogenase: icd.

Ornithine biosynthesis, glutamate => ornithine (module M00028, complete in this genome)
1) L-Glutamate => N-Acetyl-L-glutamate. Acetyl-CoA + L-Glutamate <=> CoA + N-Acetyl-L-glutamate (R00259, EC 2.3.1.1). Catalysed by amino-acid N-acetyltransferase: argA (LAC65_12765).
2) N-Acetyl-L-glutamate => N-Acetyl-L-glutamate 5-phosphate. ATP + N-Acetyl-L-glutamate <=> ADP + N-Acetyl-L-glutamate 5-phosphate (R02649, EC 2.7.2.8). Catalysed by acetylglutamate kinase: argB (LAC65_15380).
3) N-Acetyl-L-glutamate 5-phosphate => N-Acetyl-L-glutamate 5-semialdehyde. N-Acetyl-L-glutamate 5-semialdehyde + Orthophosphate + NADP+ <=> N-Acetyl-L-glutamate 5-phosphate + NADPH + H+ (R03443, EC 1.2.1.38). Catalysed by N-acetyl-gamma-glutamyl-phosphate reductase: argC (LAC65_15385).
4) N-Acetyl-L-glutamate 5-semialdehyde => N-Acetylornithine. N-Acetylornithine + 2-Oxoglutarate <=> N-Acetyl-L-glutamate 5-semialdehyde + L-Glutamate (R02283, EC 2.6.1.11). Catalysed by acetylornithine/N-succinyldiaminopimelate aminotransferase: LAC65_14760.
5) N-Acetylornithine => L-Ornithine. N-Acetylornithine + H2O <=> Acetate + L-Ornithine (R00669, EC 3.5.1.16). Catalysed by acetylornithine deacetylase: argE (LAC65_15390).

Leucine biosynthesis, 2-oxoisovalerate => 2-oxoisocaproate (module M00432, complete in this genome)
1) 3-Methyl-2-oxobutanoic acid + Acetyl-CoA => alpha-Isopropylmalate. alpha-Isopropylmalate + CoA <=> Acetyl-CoA + 3-Methyl-2-oxobutanoic acid + H2O (R01213, EC 2.3.3.13). Catalysed by 2-isopropylmalate synthase: leuA (LAC65_02515), leuA (LAC65_07240).
2) alpha-Isopropylmalate => (2R,3S)-3-Isopropylmalate. alpha-Isopropylmalate <=> 2-Isopropylmaleate + H2O (R03968, EC 4.2.1.33). Catalysed by 3-isopropylmalate/(R)-2-methylmalate dehydratase large subunit: leuC (LAC65_02505); 3-isopropylmalate/(R)-2-methylmalate dehydratase small subunit: leuD (LAC65_02500). Then: (2R,3S)-3-Isopropylmalate <=> 2-Isopropylmaleate + H2O (R04001, EC 4.2.1.33). Catalysed by 3-isopropylmalate/(R)-2-methylmalate dehydratase large subunit: leuC; 3-isopropylmalate/(R)-2-methylmalate dehydratase small subunit: leuD.
3) (2R,3S)-3-Isopropylmalate => 4-Methyl-2-oxopentanoate. (2R,3S)-3-Isopropylmalate + NAD+ <=> (2S)-2-Isopropyl-3-oxosuccinate + NADH + H+ (R04426, EC 1.1.1.85). Catalysed by 3-isopropylmalate dehydrogenase: leuB (LAC65_02510). Then: 4-Methyl-2-oxopentanoate + CO2 <=> (2S)-2-Isopropyl-3-oxosuccinate (R01652). Non-enzymatic.

Ectoine biosynthesis, aspartate => ectoine (module M00033, partly present)
1) L-Aspartate => 4-Phospho-L-aspartate. ATP + L-Aspartate <=> ADP + 4-Phospho-L-aspartate (R00480, EC 2.7.2.4). Catalysed by aspartate kinase: lysC (LAC65_00920).
2) 4-Phospho-L-aspartate => L-Aspartate 4-semialdehyde. L-Aspartate 4-semialdehyde + Orthophosphate + NADP+ <=> 4-Phospho-L-aspartate + NADPH + H+ (R02291, EC 1.2.1.11). Catalysed by aspartate-semialdehyde dehydrogenase: asd (LAC65_00935).
3) L-Aspartate 4-semialdehyde => L-2,4-Diaminobutanoate. L-Glutamate + L-Aspartate 4-semialdehyde <=> 2-Oxoglutarate + L-2,4-Diaminobutanoate (R06977, EC 2.6.1.76). Catalysed by diaminobutyrate-2-oxoglutarate transaminase: LAC65_16965.
4) L-2,4-Diaminobutanoate => N(gamma)-Acetyldiaminobutyrate. Reaction R06978. No gene is listed for this step.
5) N(gamma)-Acetyldiaminobutyrate => Ectoine. Reaction R06979. No gene is listed for this step.

Isoleucine biosynthesis, pyruvate => 2-oxobutanoate (module M00535, partly present)
1) Pyruvate => (R)-2-Methylmalate. Reaction R07399. No gene is listed for this step.
2) (R)-2-Methylmalate => 2-Methylmaleate. (R)-2-Methylmalate <=> 2-Methylmaleate + H2O (R03896, EC 4.2.1.35). Catalysed by 3-isopropylmalate/(R)-2-methylmalate dehydratase large subunit: leuC; 3-isopropylmalate/(R)-2-methylmalate dehydratase small subunit: leuD.
3) 2-Methylmaleate => D-erythro-3-Methylmalate. 2-Methylmaleate + H2O <=> D-erythro-3-Methylmalate (R03898, EC 4.2.1.35). Catalysed by 3-isopropylmalate/(R)-2-methylmalate dehydratase large subunit: leuC; 3-isopropylmalate/(R)-2-methylmalate dehydratase small subunit: leuD.
4) D-erythro-3-Methylmalate => 2-Oxobutanoate. 2-Oxobutanoate + CO2 + NADH + H+ <=> D-erythro-3-Methylmalate + NAD+ (R00994, EC 1.1.1.85). Catalysed by 3-isopropylmalate dehydrogenase: leuB.

Further reactions
  2-Oxoglutarate <=> L-Glutamate. L-Alanine + 2-Oxoglutarate <=> Pyruvate + L-Glutamate (R00258, EC 2.6.1.2). Catalysed by alanine-synthesizing transaminase: LAC65_10550.
  Links 2-Oxoglutarate + L-Phenylalanine and L-Glutamate + Phenylpyruvate. L-Phenylalanine + 2-Oxoglutarate <=> Phenylpyruvate + L-Glutamate (R00694, EC 2.6.1.1). Catalysed by aspartate aminotransferase: LAC65_05540.
  Links 2-Oxoglutarate + L-Tyrosine and L-Glutamate + 3-(4-Hydroxyphenyl)pyruvate. L-Tyrosine + 2-Oxoglutarate <=> 3-(4-Hydroxyphenyl)pyruvate + L-Glutamate (R00734, EC 2.6.1.1). Catalysed by aspartate aminotransferase: LAC65_05540.
  2-Oxoglutarate => Succinyl-CoA. 2-Oxoglutarate + CoA + NAD+ <=> Succinyl-CoA + CO2 + NADH + H+ (R08549, EC 1.2.1.105). Catalysed by 2-oxoglutarate dehydrogenase E1 component: sucA (LAC65_04615); dihydrolipoyl dehydrogenase: lpdA (LAC65_02710); 2-oxoglutarate dehydrogenase E2 component (dihydrolipoamide succinyltransferase): odhB (LAC65_04620).
  2-Oxoadipate => Glutaryl-CoA. 2-Oxoadipate + CoA + NAD+ <=> Glutaryl-CoA + CO2 + NADH + H+ (R01933, EC 1.2.1.-). Catalysed by dihydrolipoyl dehydrogenase: lpdA; 2-oxoglutarate dehydrogenase E2 component (dihydrolipoamide succinyltransferase): odhB.
  Pyruvate => Acetyl-CoA. Pyruvate + CoA + NAD+ <=> Acetyl-CoA + CO2 + NADH + H+ (R00209, EC 1.2.1.104). Catalysed by pyruvate dehydrogenase E1 component: aceE (LAC65_02700); dihydrolipoyl dehydrogenase: lpdA; pyruvate dehydrogenase E2 component (dihydrolipoyllysine-residue acetyltransferase): aceF (LAC65_02705).
  (S)-2-Acetolactate => (R)-Acetoin. (S)-2-Acetolactate <=> (R)-Acetoin + CO2 (R02948, EC 4.1.1.5). Catalysed by acetolactate decarboxylase: budA (LAC65_16305).
  3-Methyl-2-oxobutanoic acid => 2-Methylpropanoyl-CoA. 3-Methyl-2-oxobutanoic acid + CoA + NAD+ <=> 2-Methylpropanoyl-CoA + CO2 + NADH + H+ (R01210, EC 1.2.1.25). Catalysed by dihydrolipoyl dehydrogenase: lpdA.
  2-Oxobutanoate <=> (S)-2-Aminobutanoate. (S)-2-Aminobutanoate + 2-Oxoglutarate <=> 2-Oxobutanoate + L-Glutamate (R10991, EC 2.6.1.42). Catalysed by branched-chain amino acid aminotransferase: LAC65_15265.
  (S)-3-Methyl-2-oxopentanoic acid => (S)-2-Methylbutanoyl-CoA. (S)-3-Methyl-2-oxopentanoic acid + CoA + NAD+ <=> (S)-2-Methylbutanoyl-CoA + CO2 + NADH + H+ (R03171, EC 1.2.1.25). Catalysed by dihydrolipoyl dehydrogenase: lpdA.
  Oxaloacetate <=> L-Aspartate. L-Aspartate + 2-Oxoglutarate <=> Oxaloacetate + L-Glutamate (R00355, EC 2.6.1.1). Catalysed by aspartate aminotransferase: LAC65_05540.
  alpha-Isopropylmalate => (2R,3S)-3-Isopropylmalate. (2R,3S)-3-Isopropylmalate <=> alpha-Isopropylmalate (R10170, EC 4.2.1.33). Catalysed by 3-isopropylmalate/(R)-2-methylmalate dehydratase large subunit: leuC; 3-isopropylmalate/(R)-2-methylmalate dehydratase small subunit: leuD.
  (2R,3S)-3-Isopropylmalate => 4-Methyl-2-oxopentanoate. (2R,3S)-3-Isopropylmalate + NAD+ <=> 4-Methyl-2-oxopentanoate + CO2 + NADH + H+ (R10052, EC 1.1.1.85). Catalysed by 3-isopropylmalate dehydrogenase: leuB.
  4-Methyl-2-oxopentanoate <=> L-Leucine. L-Leucine + 2-Oxoglutarate <=> 4-Methyl-2-oxopentanoate + L-Glutamate (R01090, EC 2.6.1.42). Catalysed by branched-chain amino acid aminotransferase: LAC65_15265.
  4-Methyl-2-oxopentanoate => 3-Methylbutanoyl-CoA. 4-Methyl-2-oxopentanoate + CoA + NAD+ <=> 3-Methylbutanoyl-CoA + CO2 + NADH + H+ (R01651, EC 1.2.1.25). Catalysed by dihydrolipoyl dehydrogenase: lpdA.
  2-(2'-Methylthio)ethylmalic acid <=> 3-(2'-Methylthio)ethylmalic acid (R08620, EC 4.2.1.170). Catalysed by 3-isopropylmalate/(R)-2-methylmalate dehydratase large subunit: leuC.
  Links 2-Oxo-5-methylthiopentanoic acid and Homomethionine. 2-Oxo-5-methylthiopentanoic acid + L-Amino acid <=> Homomethionine + 2-Oxo acid (R08622, EC 2.6.1.-). Catalysed by branched-chain amino acid aminotransferase: LAC65_15265.
  2-(3'-Methylthio)propylmalic acid <=> 3-(3'-Methylthio)propylmalic acid (R08624, EC 4.2.1.170). Catalysed by 3-isopropylmalate/(R)-2-methylmalate dehydratase large subunit: leuC.
  Links 2-Oxo-6-methylthiohexanoic acid and Dihomomethionine. 2-Oxo-6-methylthiohexanoic acid + L-Amino acid <=> Dihomomethionine + 2-Oxo acid (R08626, EC 2.6.1.-). Catalysed by branched-chain amino acid aminotransferase: LAC65_15265.
  2-(4'-Methylthio)butylmalic acid <=> 3-(4'-Methylthio)butylmalic acid (R08628, EC 4.2.1.170). Catalysed by 3-isopropylmalate/(R)-2-methylmalate dehydratase large subunit: leuC.
  2-(5'-Methylthio)pentylmalic acid <=> 3-(5'-Methylthio)pentylmalic acid (R08634, EC 4.2.1.170). Catalysed by 3-isopropylmalate/(R)-2-methylmalate dehydratase large subunit: leuC.
  2-(6'-Methylthio)hexylmalic acid <=> 3-(6'-Methylthio)hexylmalic acid (R08641, EC 4.2.1.170). Catalysed by 3-isopropylmalate/(R)-2-methylmalate dehydratase large subunit: leuC.
  2-(7'-Methylthio)heptylmalic acid <=> 3-(7'-Methylthio)heptylmalic acid (R08645, EC 4.2.1.170). Catalysed by 3-isopropylmalate/(R)-2-methylmalate dehydratase large subunit: leuC.

Modules complete in this genome
  Valine/isoleucine biosynthesis, pyruvate => valine / 2-oxobutanoate => isoleucine (M00019)
  Ornithine biosynthesis, glutamate => ornithine (M00028)
  Citrate cycle, first carbon oxidation, oxaloacetate => 2-oxoglutarate (M00010)
  Citrate cycle, second carbon oxidation, 2-oxoglutarate => oxaloacetate (M00011)
  Leucine biosynthesis, 2-oxoisovalerate => 2-oxoisocaproate (M00432)
  Pyruvate oxidation, pyruvate => acetyl-CoA (M00307)

Related pathways
  Citrate cycle (TCA cycle); Arginine biosynthesis; Alanine, aspartate and glutamate metabolism; Glycine, serine and threonine metabolism; Cysteine and methionine metabolism; Valine, leucine and isoleucine biosynthesis; Lysine biosynthesis; Lysine degradation; Pyruvate metabolism; Propanoate metabolism; Methane metabolism
